EMBL GEMs Collinsella massiliensis GD3: Reactions with no subsystem
Organism: Collinsella massiliensis GD3
12 reactions and 10 genes.

reaction | equation | compartment | EC | gene rule | PMID
ALCD3: Alcohol dehydrogenase (propanol) | Nicotinamide adenine dinucleotide + 1-Propanol ⇌ H+ + Nicotinamide adenine dinucleotide - reduced + Propanal | cytosol | 1.1.1.202 | WP_019239212.1 | -
ALCD4y: Alcohol dehydrogenase (butanol) NADP depnedent | Nicotinamide adenine dinucleotide phosphate + Butanol → Butanal + H+ + Nicotinamide adenine dinucleotide phosphate - reduced | cytosol | 1.1.1, 1.1.1.-, 1.1.1.1 | WP_019239145.1 | -
CYSTAi: Cysteine transaminase irreversible | L-Glutamate + Mercaptopyruvate → 2-Oxoglutarate + L-Cysteine | cytosol | 2.6.1.3 | WP_019239304.1 | -
SCYSSL_1: SCYSSL | 2 Reduced glutathione + S-Sulfo-L-cysteine ⇌ L-Cysteine + Oxidized glutathione + H+ + Sulfite | cytosol | - | - | -
Growth: Biomass reaction | 0.000215957 10-Formyltetrahydrofolate + 0.497466 L-Alanine + 0.000215957 S-Adenosyl-L-methionine + 0.286451 L-Arginine + 0.233442 L-Asparagine + 0.233442 L-Aspartate + 52.4155 ATP + 0.00504062 Calcium + 0.00504062 Chloride + 0.000557809 Coenzyme A + 9.68419e-05 Co2+ + 0.129292 CTP + 0.000686609 Cu2+ + 0.0886878 L-Cysteine + 0.0253397 DATP + 0.0261638 DCTP + 0.0261638 DGTP + 0.0253397 DTTP + 0.000215957 Flavin adenine dinucleotide oxidized + 0.00650293 Fe2+ + 0.00756142 Fe3+ + 0.254849 L-Glutamine + 0.254849 L-Glutamate + 0.59329 Glycine + 0.208303 GTP + 47.0666 H2O + 0.0917461 L-Histidine + 0.281354 L-Isoleucine + 0.189029 Potassium + 0.436303 L-Leucine + 0.332324 L-Lysine + 0.148832 L-Methionine + 0.00840103 Magnesium + 0.000215957 5,10-Methylenetetrahydrofolate + 0.000669178 Mn2+ + 9.68419e-05 Menaquinol 8 + 0.00177318 Nicotinamide adenine dinucleotide + 0.000432883 Nicotinamide adenine dinucleotide phosphate + 0.179414 L-Phenylalanine + 0.214074 L-Proline + 0.000215957 Pyridoxal 5'-phosphate + 0.000215957 Riboflavin + 0.208977 L-Serine + 0.004201 Sulfate + 0.000215957 5,6,7,8-Tetrahydrofolate + 0.000215957 Thiamine diphosphate + 0.245675 L-Threonine + 0.0550478 L-Tryptophan + 0.133541 L-Tyrosine + 0.0968419 Undecaprenyl-diphospho-N-acetylmuramoyl-(N-acetylglucosamine)-L-ala-D-glu-meso-2,6-diaminopimeloyl-D-ala-D-ala + 0.139553 UTP + 0.409798 L-Valine + 0.000330231 Zinc → 52.2462 ADP + 52.2462 H+ + 52.242 Phosphate + 0.749462 Diphosphate | cytosol | - | - | -
ICH: IMP cyclohydrolase | 5-Formamido-1-(5-phospho-D-ribosyl)imidazole-4-carboxamide → H2O + IMP | cytosol | 3.5.4.10 | WP_019239287.1 | -
KARA1i: Acetohydroxy acid isomeroreductase | (S)-2-Acetolactate + H+ + Nicotinamide adenine dinucleotide phosphate - reduced → (R)-2,3-Dihydroxy-3-methylbutanoate + Nicotinamide adenine dinucleotide phosphate | cytosol | 1.1.1.86 | WP_019239804.1 | -
KDOCT | CTP + 3-Deoxy-D-manno-2-octulosonate → CMP-3-deoxy-D-manno-octulosonate + Diphosphate | cytosol | 2.7.7.38 | - | -
PGK_1: Phosphoglycerate kinase | 3-Phospho-D-glyceroyl phosphate + ADP ⇌ 3-Phospho-D-glycerate + ATP | cytosol | - | WP_019238277.1 | -
PGM_1: Phosphoglycerate mutase | 3-Phospho-D-glycerate ⇌ D-Glycerate 2-phosphate | cytosol | 5.4.2.12 | WP_019238279.1 or WP_019238933.1 | -
FRNDPR2r_1: Ferredoxin : nadp reductase | H+ + Nicotinamide adenine dinucleotide - reduced + 2 Nicotinamide adenine dinucleotide phosphate + Ferredoxin (reduced form 4:2) → Nicotinamide adenine dinucleotide + 2 Nicotinamide adenine dinucleotide phosphate - reduced + Ferredoxin (oxidized form 4:2) | cytosol | - | WP_019240016.1 | -
POR_2: Pyruvate synthase | Coenzyme A + Pyruvate + Ferredoxin (oxidized form 4:2) ⇌ Acetyl-CoA + CO2 + H+ + Ferredoxin (reduced form 4:2) | cytosol | - | WP_019239939.1 | -